beta-Alanine metabolism in Candidatus Arthromitus sp. SFB-mouse-Yit
Subsystem of Path2Models BMID000000142189, a genome-scale metabolic model of Candidatus Arthromitus sp. SFB-mouse-Yit. It holds 1 reaction and 1 gene.
The model assigns no subsystems; reactions are grouped by the KEGG pathway of their KEGG reaction, so a group may be only a fragment of its pathway. Arrows are two-way because the pipeline did not curate directions.

reaction | equation | compartment | EC | gene rule | PMID
MNXR4895_i: S-adenosylmethioninamine:spermidine 3-aminopropyltransferase | H(+) + 5'-S-methyl-5'-thioadenosine + spermine(4+) <=> spermidine(3+) + S-adenosylmethioninaminium | intracellular | 2.5.1.16, 2.5.1.22 | MOUSESFB_0212 | -